Cardiolipin Biosynthesis CL(12:0/14:0/i-16:0/i-16:0) (PW266398)

Organism: Mus musculus
Category: Metabolic
Propagated by homology from PW191906

Description:
Cardiolipin (CL) is an important component of the inner mitochondrial membrane where it constitutes about 20% of the total lipid composition. It is essential for the optimal function of numerous enzymes that are involved in mitochondrial energy metabolism (Wikipedia). Cardiolipin biosynthesis occurs mainly in the mitochondria, but there also exists an alternative synthesis route for CDP-diacylglycerol that takes place in the endoplasmic reticulum. This second route may supplement this pathway. All membrane-localized enzymes are coloured dark green in the image. First, dihydroxyacetone phosphate (or glycerone phosphate) from glycolysis is used by the cytosolic enzyme glycerol-3-phosphate dehydrogenase [NAD(+)] to synthesize sn-glycerol 3-phosphate. Second, the mitochondrial outer membrane enzyme glycerol-3-phosphate acyltransferase esterifies an acyl-group to the sn-1 position of sn-glycerol 3-phosphate to form 1-acyl-sn-glycerol 3-phosphate (lysophosphatidic acid or LPA). Third, the enzyme 1-acyl-sn-glycerol-3-phosphate acyltransferase converts LPA into phosphatidic acid (PA or 1,2-diacyl-sn-glycerol 3-phosphate) by esterifying an acyl-group to the sn-2 position of the glycerol backbone. PA is then transferred to the inner mitochondrial membrane to continue cardiolipin synthesis. Fourth, magnesium-dependent phosphatidate cytidylyltransferase catalyzes the conversion of PA into CDP-diacylglycerol. Fifth, CDP-diacylglycerol--glycerol-3-phosphate 3-phosphatidyltransferase synthesizes phosphatidylglycerophosphate (PGP). Sixth, phosphatidylglycerophosphatase and protein-tyrosine phosphatase dephosphorylates PGP to form phosphatidylglycerol (PG). Last, cardiolipin synthase catalyzes the synthesis of cardiolipin by transferring a phosphatidyl group from a second CDP-diacylglycerol to PG. It requires a divalent metal cation cofactor.

Reactions among these elements:
1. Dihydroxyacetone phosphate + NADH => Glycerol 3-phosphate + NAD; enzyme: Glycerol-3-phosphate dehydrogenase [NAD(+)], cytoplasmic (Gpd1)
2. Lauroyl-CoA + Glycerol 3-phosphate => Coenzyme A + LysoPA(12:0/0:0); enzyme: Glycerol-3-phosphate acyltransferase (Gpam), glycerol-3-phosphate acyltransferase

Proteins:
Glycerol-3-phosphate dehydrogenase [NAD(+)], cytoplasmic (Gpd1, P13707); Glycerol-3-phosphate dehydrogenase [NAD(+)], cytoplasmic (Gpd1, Q5DTS5); 1-Acyl-sn-glycerol-3-phosphate acyltransferase epsilon (Agpat5, Q9D1E8); 1-acyl-sn-glycerol-3-phosphate acyltransferase epsilon (Agpat5, Q8CGN6); Phosphatidate cytidylyltransferase 2 (Cds2, Q99L43); Phosphatidate cytidylyltransferase 2 (Cds2, Q6NSU1); CDP-diacylglycerol--glycerol-3-phosphate 3-phosphatidyltransferase, mitochondrial (Pgs1, Q8BHF7); CDP-diacylglycerol--glycerol-3-phosphate 3-phosphatidyltransferase, mitochondrial (Pgs1, Q8R4R7); Phosphatidylglycerophosphatase and protein-tyrosine phosphatase 1 (Ptpmt1, Q66GT5); Phosphatidylglycerophosphatase and protein-tyrosine phosphatase 1 (Ptpmt1, Q9D622); Glycerol-3-phosphate acyltransferase; Cardiolipin synthase

Genes in the diagram:
Gpam, Crls1

Metabolites:
CDP-DG(12:0/14:0); CDP-DG(i-16:0/i-16:0); Coenzyme A; Cytidine monophosphate; Cytidine triphosphate; Dihydroxyacetone phosphate; Glycerol 3-phosphate; Hydrogen Ion; Lauroyl-CoA; LysoPA(12:0/0:0); NAD; NADH; PA(12:0/14:0); PG(16:0/16:0); PGP(12:0/14:0); Phosphate; Pyrophosphate; Tetradecanoyl-CoA ; Water